One subsystem of Model Exported from COBRA Toolbox (emilpaulitz/PCM), a genome-scale metabolic model of Arabidopsis thaliana: 10 reactions and 5 genes.

1. 1-(5-phospho-D-ribosyl)-ATP:diphosphate phospho-alpha-D-ribosyl-transferase, EC 2.4.2.17
   Diphosphate, Pyrophosphate + 1-(5-Phospho-D-ribosyl)-ATP <=> Adenosine 5-triphosphate + 6 H+, proton + 5-Phosphoribosyl 1-pyrophosphate  (chloroplast)
   Rhea 18473, 18474; KEGG R01071; MetaNetX MNXR153057

2. L-histidinol:NAD+ oxidoreductase, EC 1.1.1.23
   NAD+ + L-histidinol <=> NADH + H+, proton + L-histidinal  (chloroplast)
   Genes: T459_05413 or lcl_AYRZ02000002.1_prot_PHT90300.1_1347
   Rhea 33799, 33800; KEGG R03012; MetaNetX MNXR147964

3. 5-Amino-2-oxopentanoate:2-oxoglutarate aminotransferase, EC 2.6.1.9
   alpha-Ketoglutarate, 2-Oxoglutarate + H+, proton + L-Histidinol phosphate <=> Glutamate + 3-(Imidazol-4-yl)-2-oxopropyl phosphate  (chloroplast)
   Rhea 23744, 23745; KEGG R03243; MetaNetX MNXR95852

4. L-histidinal:NAD+ oxidoreductase, EC 1.1.1.23
   H2O, water + NAD+ + L-histidinal => NADH + H+, proton + L-Histidine  (chloroplast)
   Genes: T459_05413 or lcl_AYRZ02000002.1_prot_PHT90300.1_1347
   Rhea 33803, 33804; KEGG R01163; MetaNetX MNXR147168

5. L-histidinol-phosphate phosphohydrolase, EC 3.1.3.15
   H2O, water + L-Histidinol phosphate => Orthophosphate + 2 H+, proton + L-histidinol  (chloroplast)
   Rhea 14465, 14466; KEGG R03013; MetaNetX MNXR100642

6. D-erythro-1-(Imidazol-4-yl)glycerol 3-phosphate hydro-lyase, EC 4.2.1.19
   D-erythro-1-(Imidazol-4-yl)glycerol 3-phosphate => H2O, water + 3-(Imidazol-4-yl)-2-oxopropyl phosphate  (chloroplast)
   Genes: T459_08036 or lcl_AYRZ02000003.1_prot_PHT85930.1_809
   Rhea 11040, 11041; KEGG R03457; MetaNetX MNXR100813

7. Phosphoribosyl-ATP pyrophosphohydrolase, EC 3.6.1.31
   H2O, water + 1-(5-Phospho-D-ribosyl)-ATP => Diphosphate, Pyrophosphate + 3 H+, proton + Phosphoribosyl-AMP  (chloroplast)
   Rhea 22828, 22829; KEGG R04035; MetaNetX MNXR146121

8. 1-(5-phospho-D-ribosyl)-AMP 1,6-hydrolase, EC 3.5.4.19
   H2O, water + Phosphoribosyl-AMP => 5-(5-Phospho-D-ribosylaminoformimino)-1-(5-phosphoribosyl)-imidazole-4-carboxamide  (chloroplast)
   Rhea 20049, 20050; KEGG R04037; MetaNetX MNXR146119

9. N-(5'-phospho-D-ribosylformimino)-5-amino-1- (5''-phospho-D-ribosyl)-4-imidazolecarboxamide ketol-isomerase;, EC 5.3.1.16
   5-(5-Phospho-D-ribosylaminoformimino)-1-(5-phosphoribosyl)-imidazole-4-carboxamide => N-(5'-Phospho-D-1'-ribulosylformimino)-5-amino-1-(5''-phospho-D-ribosyl)-4-imidazolecarboxamide  (chloroplast)
   Rhea 15469, 15470; KEGG R04640; MetaNetX MNXR103169

10. 5-[(5-phospho-1-deoxy-D-ribulos-1-ylamino)methylideneamino]-1-(5-phospho-beta-D-ribosyl)imidazole-4-carboxamide D-erythro-1-(imidazol-4-yl)glycerol 3-phosphate-lyase (L-glutamine-hydrolysing; 5-amino-1-(5-phospho-beta-D-ribosyl)imidazole-4-carboxamide-forming), EC 4.3.2.10
   Glutamine + N-(5'-Phospho-D-1'-ribulosylformimino)-5-amino-1-(5''-phospho-D-ribosyl)-4-imidazolecarboxamide => Glutamate + 3 H+, proton + D-erythro-1-(Imidazol-4-yl)glycerol 3-phosphate + 5-amino-1-(5-phospho-D-ribosyl)imidazole-4-carboxamide  (chloroplast)
   Genes: lcl_AYRZ02000007.1_prot_PHT77309.1_2234
   Rhea 24793, 24794; KEGG R04558; MetaNetX MNXR188249

Subsystem: Histidine metabolism